Citrate cycle (TCA cycle) - Sphingobacterium sp. B29
KEGG pathway sphn00020
Organism: Sphingobacterium sp. B29 (Prokaryotes > Bacteria > Bacteroidota > Sphingobacterium)
Projected from a reference pathway through KEGG orthologs, so not all of it need apply to this organism.
Class: Metabolism > Carbohydrate metabolism

The citrate cycle (TCA cycle, Krebs cycle) is an important aerobic pathway for the final steps of the oxidation of carbohydrates and fatty acids. The cycle starts with acetyl-CoA, the activated form of acetate, derived from glycolysis and pyruvate oxidation for carbohydrates and from beta oxidation of fatty acids. The two-carbon acetyl group in acetyl-CoA is transferred to the four-carbon compound of oxaloacetate to form the six-carbon compound of citrate. In a series of reactions two carbons in citrate are oxidized to CO2 and the reaction pathway supplies NADH for use in the oxidative phosphorylation and other metabolic processes. The pathway also supplies important precursor metabolites including 2-oxoglutarate. At the end of the cycle the remaining four-carbon part is transformed back to oxaloacetate. According to the genome sequence data, many organisms seem to lack genes for the full cycle, but contain genes for specific segments.

Citrate cycle (TCA cycle, Krebs cycle) (module M00009, complete in this genome)
1) Acetyl-CoA + Oxaloacetate <=> Citrate. Citrate + CoA <=> Acetyl-CoA + H2O + Oxaloacetate (R00351, EC 2.3.3.1). Catalysed by citrate synthase: BV902_25020.
2) Citrate <=> Isocitrate. Citrate <=> cis-Aconitate + H2O (R01325, EC 4.2.1.3). Catalysed by aconitate hydratase: BV902_15255, BV902_16360; aconitate hydratase 2 / 2-methylisocitrate dehydratase: BV902_16365. Then: Isocitrate <=> cis-Aconitate + H2O (R01900, EC 4.2.1.3). Catalysed by aconitate hydratase: BV902_15255, BV902_16360; aconitate hydratase 2 / 2-methylisocitrate dehydratase: BV902_16365. Alternatively: Citrate <=> Isocitrate (R01324, EC 4.2.1.3). Catalysed by aconitate hydratase: BV902_15255, BV902_16360; aconitate hydratase 2 / 2-methylisocitrate dehydratase: BV902_16365.
3) Isocitrate => 2-Oxoglutarate. Isocitrate + NADP+ <=> Oxalosuccinate + NADPH + H+ (R01899, EC 1.1.1.42). Catalysed by isocitrate dehydrogenase: BV902_11095, BV902_13965. Then: Oxalosuccinate <=> 2-Oxoglutarate + CO2 (R00268, EC 1.1.1.42). Catalysed by isocitrate dehydrogenase: BV902_11095, BV902_13965. Alternatively: Isocitrate + NADP+ <=> 2-Oxoglutarate + CO2 + NADPH + H+ (R00267, EC 1.1.1.42). Catalysed by isocitrate dehydrogenase: BV902_11095, BV902_13965.
4) 2-Oxoglutarate + Enzyme N6-(lipoyl)lysine => [Dihydrolipoyllysine-residue succinyltransferase] S-succinyldihydrolipoyllysine. 2-Oxoglutarate + Thiamin diphosphate <=> 3-Carboxy-1-hydroxypropyl-ThPP + CO2 (R00621, EC 1.2.4.2). Catalysed by 2-oxoglutarate dehydrogenase E1 component: BV902_24120. Then: 3-Carboxy-1-hydroxypropyl-ThPP + Enzyme N6-(lipoyl)lysine <=> [Dihydrolipoyllysine-residue succinyltransferase] S-succinyldihydrolipoyllysine + Thiamin diphosphate (R03316, EC 1.2.4.2). Catalysed by 2-oxoglutarate dehydrogenase E1 component: BV902_24120. Alternatively: 2-Oxoglutarate + Enzyme N6-(lipoyl)lysine <=> [Dihydrolipoyllysine-residue succinyltransferase] S-succinyldihydrolipoyllysine + CO2 (R01700, EC 1.2.4.2). Catalysed by 2-oxoglutarate dehydrogenase E1 component: BV902_24120.
5) [Dihydrolipoyllysine-residue succinyltransferase] S-succinyldihydrolipoyllysine <=> Succinyl-CoA + Enzyme N6-(dihydrolipoyl)lysine. Succinyl-CoA + Enzyme N6-(dihydrolipoyl)lysine <=> CoA + [Dihydrolipoyllysine-residue succinyltransferase] S-succinyldihydrolipoyllysine (R02570, EC 2.3.1.61). Catalysed by 2-oxoglutarate dehydrogenase E2 component (dihydrolipoamide succinyltransferase): BV902_24125, BV902_06700.
6) Enzyme N6-(dihydrolipoyl)lysine <=> Enzyme N6-(lipoyl)lysine. Enzyme N6-(dihydrolipoyl)lysine + NAD+ <=> Enzyme N6-(lipoyl)lysine + NADH + H+ (R07618, EC 1.8.1.4). Catalysed by dihydrolipoyl dehydrogenase: BV902_05470, BV902_05485, BV902_22315.
7) Succinyl-CoA <=> Succinate. ATP + Succinate + CoA <=> ADP + Orthophosphate + Succinyl-CoA (R00405, EC 6.2.1.5). Catalysed by succinyl-CoA synthetase alpha subunit: BV902_06235; succinyl-CoA synthetase beta subunit: BV902_05445. Alternatively: Succinyl-CoA + Acetate <=> Acetyl-CoA + Succinate (R10343, EC 2.8.3.18). Catalysed by succinyl-CoA:acetate CoA-transferase: BV902_06260.
8) Succinate <=> Fumarate. Quinone + Succinate <=> Hydroquinone + Fumarate (R02164, EC 1.3.5.1). Catalysed by succinate dehydrogenase flavoprotein subunit: sdhA (BV902_04220), sdhA (BV902_15120); succinate dehydrogenase iron-sulfur subunit: BV902_04215, BV902_15115; succinate dehydrogenase cytochrome b subunit: BV902_04225, BV902_15125.
9) Fumarate <=> (S)-Malate. (S)-Malate <=> Fumarate + H2O (R01082, EC 4.2.1.2). Catalysed by fumarate hydratase, class II: BV902_26235.
10) (S)-Malate => Oxaloacetate. (S)-Malate + NAD+ <=> Oxaloacetate + NADH + H+ (R00342, EC 1.1.1.37). Catalysed by malate dehydrogenase: BV902_24170. Alternatively: (S)-Malate + Quinone <=> Oxaloacetate + Hydroquinone (R00361, EC 1.1.5.4). Catalysed by malate dehydrogenase (quinone): BV902_10855.

Further reactions
  Pyruvate + Thiamin diphosphate => 2-(alpha-Hydroxyethyl)thiamine diphosphate. Pyruvate + Thiamin diphosphate <=> 2-(alpha-Hydroxyethyl)thiamine diphosphate + CO2 (R00014, EC 1.2.4.1). Catalysed by pyruvate dehydrogenase E1 component subunit alpha: BV902_03875; pyruvate dehydrogenase E1 component subunit beta: BV902_01155.
  2-(alpha-Hydroxyethyl)thiamine diphosphate + Enzyme N6-(lipoyl)lysine <=> [Dihydrolipoyllysine-residue acetyltransferase] S-acetyldihydrolipoyllysine + Thiamin diphosphate (R03270, EC 1.2.4.1). Catalysed by pyruvate dehydrogenase E1 component subunit alpha: BV902_03875; pyruvate dehydrogenase E1 component subunit beta: BV902_01155.
  Oxaloacetate => Phosphoenolpyruvate. ATP + Oxaloacetate <=> ADP + Phosphoenolpyruvate + CO2 (R00341, EC 4.1.1.49). Catalysed by phosphoenolpyruvate carboxykinase (ATP): BV902_16345.

Compounds on the reference map, across all species
Pyruvate; Acetyl-CoA; 2-Oxoglutarate; Oxaloacetate; Succinate; Thiamin diphosphate; Phosphoenolpyruvate; Succinyl-CoA; Fumarate; (S)-Malate; Citrate; Isocitrate; cis-Aconitate; 2-(alpha-Hydroxyethyl)thiamine diphosphate; Oxalosuccinate; 3-Carboxy-1-hydroxypropyl-ThPP; Enzyme N6-(lipoyl)lysine; Enzyme N6-(dihydrolipoyl)lysine; [Dihydrolipoyllysine-residue succinyltransferase] S-succinyldihydrolipoyllysine; [Dihydrolipoyllysine-residue acetyltransferase] S-acetyldihydrolipoyllysine

Modules complete in this genome
  Citrate cycle, first carbon oxidation, oxaloacetate => 2-oxoglutarate (M00010)
  Citrate cycle, second carbon oxidation, 2-oxoglutarate => oxaloacetate (M00011)
  Gluconeogenesis, oxaloacetate => fructose-6P (M00003)
  Citrate cycle (TCA cycle, Krebs cycle) (M00009)
  Methylcitrate cycle (M00982)

Related pathways
  Glycolysis / Gluconeogenesis; Ascorbate and aldarate metabolism; Fatty acid biosynthesis; Fatty acid elongation; Fatty acid degradation; Oxidative phosphorylation; Arginine biosynthesis; Alanine, aspartate and glutamate metabolism; Valine, leucine and isoleucine degradation; Tyrosine metabolism; D-Amino acid metabolism; Glyoxylate and dicarboxylate metabolism
